Metabolism of xenobiotics by cytochrome P450 in Pseudoroseomonas cervicalis ATCC 49957
Subsystem of 525371.3 (emmamglass/ProbioticsAndWomensHealth), a genome-scale metabolic model of Pseudoroseomonas cervicalis ATCC 49957. It holds 20 reactions and 19 genes.
The model file names no subsystems; reactions are grouped by the subsystem or pathway that their identifiers have in BiGG, VMH, KEGG or MetaCyc, so a group may be only a fragment of its pathway.
Gene identifiers with a prefix, such as amv:ACMV_23560, appear to be sequence matches in KEGG and can belong to other species.

- GSH + 2,3-Epoxyaflatoxin B1 <-> Aflatoxin B1exo-8,9-epoxide-GSH in the cytosol. glutathione-S-transferase (EC 2.5.1.18), encoded by amv:ACMV_23560 or rru:Rru_A3675 or abs:AZOBR_p1130155 or cgc:Cyagr_2950 or sjp:SJA_C1-19860 or ros:CTJ15_20790 or hoh:Hoch_1299 or cyi:CBM981_1179 or ros:CTJ15_10220 or rei:IE4771_CH02449 or bgo:BM43_4916 or rgi:RGI145_03495 or ros:CTJ15_20875.
- 2,2-Dichlorooxirane + GSH <-> 2-(S-Glutathionyl)acetyl chloride + Cl- + H+ in the cytosol. 1,1-Dichloroethylene-Epoxide:Glutathione S-(Chloroepoxyethyl)Transferase [2-(S-Glutathionyl)Acetyl-Chloride-Forming] (EC 2.5.1.18), encoded by amv:ACMV_23560 or rru:Rru_A3675 or abs:AZOBR_p1130155 or cgc:Cyagr_2950 or sjp:SJA_C1-19860 or ros:CTJ15_20790 or hoh:Hoch_1299 or cyi:CBM981_1179 or ros:CTJ15_10220 or rei:IE4771_CH02449 or bgo:BM43_4916 or rgi:RGI145_03495 or ros:CTJ15_20875.
- TCE + GSH <-> DCVG + H+ + Cl- in the cytosol. Trichloroethene:Glutathione S-(1,2-Dichlorovinyl)Transferase (EC 2.5.1.18), encoded by amv:ACMV_23560 or rru:Rru_A3675 or abs:AZOBR_p1130155 or cgc:Cyagr_2950 or sjp:SJA_C1-19860 or ros:CTJ15_20790 or hoh:Hoch_1299 or cyi:CBM981_1179 or ros:CTJ15_10220 or rei:IE4771_CH02449 or bgo:BM43_4916 or rgi:RGI145_03495 or ros:CTJ15_20875.
- GSH + 2-(S-Glutathionyl)acetyl chloride <-> 2-(S-Glutathionyl)acetyl glutathione + H+ + Cl- in the cytosol. 2-(S-Glutathionyl)Acetyl-Chloride:Glutathione 2-(S-Glutathionyl)Acetyltransferase (EC 2.5.1.18), encoded by amv:ACMV_23560 or rru:Rru_A3675 or abs:AZOBR_p1130155 or cgc:Cyagr_2950 or sjp:SJA_C1-19860 or ros:CTJ15_20790 or hoh:Hoch_1299 or cyi:CBM981_1179 or ros:CTJ15_10220 or rei:IE4771_CH02449 or bgo:BM43_4916 or rgi:RGI145_03495 or ros:CTJ15_20875.
- Chloroacetyl chloride + GSH <-> S-(2-Chloroacetyl)glutathione + H+ + Cl- in the cytosol. Chloroacetyl-Chloride:Glutathione S-Chloroacetyltransferase (EC 2.5.1.18), encoded by amv:ACMV_23560 or rru:Rru_A3675 or abs:AZOBR_p1130155 or cgc:Cyagr_2950 or sjp:SJA_C1-19860 or ros:CTJ15_20790 or hoh:Hoch_1299 or cyi:CBM981_1179 or ros:CTJ15_10220 or rei:IE4771_CH02449 or bgo:BM43_4916 or rgi:RGI145_03495 or ros:CTJ15_20875.
- 1-Nitronaphthalene-5,6-oxide + GSH <-> 1-Nitro-5-hydroxy-6-glutathionyl-5,6-dihydronaphthalene in the cytosol. 1-Nitro-5-Hydroxy-6-Glutathionyl-5,6-Dihydronaphthalene Glutathione-Lyase (Epoxide-Forming) (EC 2.5.1.18), encoded by amv:ACMV_23560 or rru:Rru_A3675 or abs:AZOBR_p1130155 or cgc:Cyagr_2950 or sjp:SJA_C1-19860 or ros:CTJ15_20790 or hoh:Hoch_1299 or cyi:CBM981_1179 or ros:CTJ15_10220 or rei:IE4771_CH02449 or bgo:BM43_4916 or rgi:RGI145_03495 or ros:CTJ15_20875.
- 1-Nitronaphthalene-7,8-oxide + GSH <-> 1-Nitro-7-hydroxy-8-glutathionyl-7,8-dihydronaphthalene in the cytosol. 1-Nitro-7-Hydroxy-8-Glutathionyl-7,8-Dihydronaphthalene Glutathione-Lyase (Epoxide-Forming) (EC 2.5.1.18), encoded by amv:ACMV_23560 or rru:Rru_A3675 or abs:AZOBR_p1130155 or cgc:Cyagr_2950 or sjp:SJA_C1-19860 or ros:CTJ15_20790 or hoh:Hoch_1299 or cyi:CBM981_1179 or ros:CTJ15_10220 or rei:IE4771_CH02449 or bgo:BM43_4916 or rgi:RGI145_03495 or ros:CTJ15_20875.
- Bromobenzene-2,3-oxide + GSH <-> 2,3-Dihydro-2-S-glutathionyl-3-hydroxy bromobenzene in the cytosol. 2,3-Dihydro-2-S-Glutathionyl-3-Hydroxy Bromobenzene Glutathione-Lyase (Epoxide-Forming) (EC 2.5.1.18), encoded by amv:ACMV_23560 or rru:Rru_A3675 or abs:AZOBR_p1130155 or cgc:Cyagr_2950 or sjp:SJA_C1-19860 or ros:CTJ15_20790 or hoh:Hoch_1299 or cyi:CBM981_1179 or ros:CTJ15_10220 or rei:IE4771_CH02449 or bgo:BM43_4916 or rgi:RGI145_03495 or ros:CTJ15_20875.
- Benzo[a]pyrene-cis-7,8-dihydrodiol + GSH <-> 7,8-Dihydro-7-hydroxy-8-S-glutathionyl-benzo[a]pyrene + H2O in the cytosol. 7,8-dihydro-7-hydroxy-8-S-glutathionyl-benzo[a]pyrene hydrolase (EC 2.5.1.18), encoded by amv:ACMV_23560 or rru:Rru_A3675 or abs:AZOBR_p1130155 or cgc:Cyagr_2950 or sjp:SJA_C1-19860 or ros:CTJ15_20790 or hoh:Hoch_1299 or cyi:CBM981_1179 or ros:CTJ15_10220 or rei:IE4771_CH02449 or bgo:BM43_4916 or rgi:RGI145_03495 or ros:CTJ15_20875.
- (1S,2R)-Naphthalene epoxide + GSH <-> (1S)-Hydroxy-(2S)-glutathionyl-1,2-dihydronaphthalene in the cytosol. (1S)-Hydroxy-(2S)-Glutathionyl-1,2-Dihydronaphthalene Glutathione-Lyase (Epoxide-Forming) (EC 2.5.1.18), encoded by amv:ACMV_23560 or rru:Rru_A3675 or abs:AZOBR_p1130155 or cgc:Cyagr_2950 or sjp:SJA_C1-19860 or ros:CTJ15_20790 or hoh:Hoch_1299 or cyi:CBM981_1179 or ros:CTJ15_10220 or rei:IE4771_CH02449 or bgo:BM43_4916 or rgi:RGI145_03495 or ros:CTJ15_20875.
- 2,2-Dichloroacetaldehyde + GSH <-> S-(2,2-Dichloro-1-hydroxy)ethyl glutathione in the cytosol. S-(2,2-Dichloro-1-Hydroxy)Ethyl-Glutathione 2,2-Dichloroacetaldehyde-Lyase (Glutathione-Forming) (EC 2.5.1.18), encoded by amv:ACMV_23560 or rru:Rru_A3675 or abs:AZOBR_p1130155 or cgc:Cyagr_2950 or sjp:SJA_C1-19860 or ros:CTJ15_20790 or hoh:Hoch_1299 or cyi:CBM981_1179 or ros:CTJ15_10220 or rei:IE4771_CH02449 or bgo:BM43_4916 or rgi:RGI145_03495 or ros:CTJ15_20875.
- Benzo[a]pyrene-4,5-oxide + GSH <-> 4,5-Dihydro-4-hydroxy-5-S-glutathionyl-benzo[a]pyrene in the cytosol. 4,5-Dihydro-4-Hydroxy-5-S-Glutathionyl-Benzo[A]Pyrene Glutathione-Lyase (Epoxide-Forming) (EC 2.5.1.18), encoded by amv:ACMV_23560 or rru:Rru_A3675 or abs:AZOBR_p1130155 or cgc:Cyagr_2950 or sjp:SJA_C1-19860 or ros:CTJ15_20790 or hoh:Hoch_1299 or cyi:CBM981_1179 or ros:CTJ15_10220 or rei:IE4771_CH02449 or bgo:BM43_4916 or rgi:RGI145_03495 or ros:CTJ15_20875.
- 2-Bromoacetaldehyde + GSH <-> HBr + S-(Formylmethyl)glutathione + H+ in the cytosol. 2-Bromoacetaldehyde:Glutathione S-(Formylmethyl)Transferase (EC 2.5.1.18), encoded by amv:ACMV_23560 or rru:Rru_A3675 or abs:AZOBR_p1130155 or cgc:Cyagr_2950 or sjp:SJA_C1-19860 or ros:CTJ15_20790 or hoh:Hoch_1299 or cyi:CBM981_1179 or ros:CTJ15_10220 or rei:IE4771_CH02449 or bgo:BM43_4916 or rgi:RGI145_03495 or ros:CTJ15_20875.
- 1,2-Dibromoethane + GSH <-> Glutathione episulfonium ion + H+ + 2 HBr in the cytosol. 1,2-Dibromoethane:Glutathione Ethylenetransferase (EC 2.5.1.18), encoded by amv:ACMV_23560 or rru:Rru_A3675 or abs:AZOBR_p1130155 or cgc:Cyagr_2950 or sjp:SJA_C1-19860 or ros:CTJ15_20790 or hoh:Hoch_1299 or cyi:CBM981_1179 or ros:CTJ15_10220 or rei:IE4771_CH02449 or bgo:BM43_4916 or rgi:RGI145_03495 or ros:CTJ15_20875.
- GSH + (1S,2R)-Naphthalene epoxide <-> (1R)-Glutathionyl-(2R)-hydroxy-1,2-dihydronaphthalene in the cytosol. (1R)-Glutathionyl-(2R)-Hydroxy-1,2-Dihydronaphthalene Glutathione-Lyase (Epoxide-Forming) (EC 2.5.1.18), encoded by amv:ACMV_23560 or rru:Rru_A3675 or abs:AZOBR_p1130155 or cgc:Cyagr_2950 or sjp:SJA_C1-19860 or ros:CTJ15_20790 or hoh:Hoch_1299 or cyi:CBM981_1179 or ros:CTJ15_10220 or rei:IE4771_CH02449 or bgo:BM43_4916 or rgi:RGI145_03495 or ros:CTJ15_20875.
- Bromobenzene-3,4-oxide + GSH <-> 3,4-Dihydro-3-hydroxy-4-S-glutathionyl bromobenzene in the cytosol. 3,4-Dihydro-3-Hydroxy-4-S-Glutathionyl Bromobenzene Glutathione-Lyase (Epoxide-Forming) (EC 2.5.1.18), encoded by amv:ACMV_23560 or rru:Rru_A3675 or abs:AZOBR_p1130155 or cgc:Cyagr_2950 or sjp:SJA_C1-19860 or ros:CTJ15_20790 or hoh:Hoch_1299 or cyi:CBM981_1179 or ros:CTJ15_10220 or rei:IE4771_CH02449 or bgo:BM43_4916 or rgi:RGI145_03495 or ros:CTJ15_20875.
- GSH + 1-Nitronaphthalene-5,6-oxide <-> 1-Nitro-5-glutathionyl-6-hydroxy-5,6-dihydronaphthalene in the cytosol. 1-Nitro-5-Glutathionyl-6-Hydroxy-5,6-Dihydronaphthalene Glutathione-Lyase (Epoxide-Forming) (EC 2.5.1.18), encoded by amv:ACMV_23560 or rru:Rru_A3675 or abs:AZOBR_p1130155 or cgc:Cyagr_2950 or sjp:SJA_C1-19860 or ros:CTJ15_20790 or hoh:Hoch_1299 or cyi:CBM981_1179 or ros:CTJ15_10220 or rei:IE4771_CH02449 or bgo:BM43_4916 or rgi:RGI145_03495 or ros:CTJ15_20875.
- (1R,2S)-Naphthalene epoxide + GSH <-> (1R)-Hydroxy-(2R)-glutathionyl-1,2-dihydronaphthalene in the cytosol. (1R)-Hydroxy-(2R)-Glutathionyl-1,2-Dihydronaphthalene Glutathione-Lyase (Epoxide-Forming) (EC 2.5.1.18), encoded by amv:ACMV_23560 or rru:Rru_A3675 or abs:AZOBR_p1130155 or cgc:Cyagr_2950 or sjp:SJA_C1-19860 or ros:CTJ15_20790 or hoh:Hoch_1299 or cyi:CBM981_1179 or ros:CTJ15_10220 or rei:IE4771_CH02449 or bgo:BM43_4916 or rgi:RGI145_03495 or ros:CTJ15_20875.
- GSH + 1-Nitronaphthalene-7,8-oxide <-> 1-Nitro-7-glutathionyl-8-hydroxy-7,8-dihydronaphthalene in the cytosol. 1-Nitro-7-Glutathionyl-8-Hydroxy-7,8-Dihydronaphthalene Glutathione-Lyase (Epoxide-Forming) (EC 2.5.1.18), encoded by amv:ACMV_23560 or rru:Rru_A3675 or abs:AZOBR_p1130155 or cgc:Cyagr_2950 or sjp:SJA_C1-19860 or ros:CTJ15_20790 or hoh:Hoch_1299 or cyi:CBM981_1179 or ros:CTJ15_10220 or rei:IE4771_CH02449 or bgo:BM43_4916 or rgi:RGI145_03495 or ros:CTJ15_20875.
- Chloral hydrate + NADH + H+ <-> Trichloroethanol + H2O + NAD in the cytosol. Trichloroethanol:NAD+ oxidoreductase (EC 1.1.1.1), encoded by srd:SD10_00115 or rle:pRL90098 or hma:pNG7103 or pca:Pcar_2506 or acr:Acry_0843 or btrm:SAMEA390648701043.